AGORA2 Streptococcus agalactiae LMG 15084: Pyrimidine synthesis
Organism: Streptococcus agalactiae LMG 15084
22 reactions and 21 genes.

1. Carbamoyl-Phosphate Synthase (Glutamine-Hydrolysing) (CBPS), EC 6.3.5.5
   2 ATP + L-glutamine + H2O + Bicarbonate -> 2 ADP + Carbamoyl phosphate + L-glutamate + 2 H+ + phosphate  (cytosol)
   Genes: 1105274.3.169_1.peg or 1105274.3.170_4.peg or 1105274.3.1997_4.peg or 1105274.3.1998_1.peg
   Rhea 18636; KEGG R00575; MetaNetX MNXR96485

2. aspartate carbamoyltransferase (ASPCT), EC 2.1.3.2
   L-aspartate + Carbamoyl phosphate -> N-Carbamoyl-L-aspartate + H+ + phosphate  (cytosol)
   Genes: 1105274.3.171_5.peg
   Rhea 20016; KEGG R01397; MetaNetX MNXR96080

3. Dihydroorotase (DHORTS), EC 3.5.2.3
   (S)-dihydroorotate + H2O <-> N-Carbamoyl-L-aspartate + H+  (cytosol)
   Genes: 1105274.3.151_6.peg or 1105274.3.172_6.peg or 1105274.3.1743_6.peg
   Rhea 24299; KEGG R01993; MetaNetX MNXR97428

4. CTP Synthase (Glutamine) (CTPS2), EC 6.3.4.2
   ATP + L-glutamine + H2O + UTP -> ADP + CTP + L-glutamate + 2 H+ + phosphate  (cytosol)
   Genes: 1105274.3.2026_19.peg
   Rhea 26429; KEGG R00573; MetaNetX MNXR96945

5. Fumarate dependent DHORD (DHORDfum), EC 1.3.98.1
   (S)-dihydroorotate + Fumarate -> Orotate + Succinate  (cytosol)
   Genes: 1105274.3.1374_9.peg

6. Orotidine-5-phosphate pyrophosphate phosphoribosyltransferase (OROTPT), EC 2.4.2.10
   Orotate + 5-Phospho-alpha-D-ribose 1-diphosphate -> Orotidine 5-phosphate + Diphosphate  (cytosol)
   Genes: 1105274.3.173_13.peg
   MetaNetX MNXR69599

7. Orotidine-5-Phosphate Decarboxylase (OMPDC), EC 4.1.1.23
   H+ + Orotidine 5-phosphate -> CO2 + UMP  (cytosol)
   Genes: 1105274.3.174_14.peg
   Rhea 11599; KEGG R00965; MetaNetX MNXR102190

8. Uridine Kinase (ATP:Uridine) (URIK1), EC 2.7.1.213, 2.7.1.48
   ATP + Uridine -> ADP + H+ + UMP  (cytosol)
   Genes: SAG0083_RS118360 or udk
   KEGG R00964; MetaNetX MNXR105162

9. cytidine kinase (dCTP:Cytidine) (URIK10), EC 2.7.1.48
   Cytidine + dCTP -> CMP + dCDP + H+  (cytosol)
   Genes: SAG0083_RS118360
   MetaNetX MNXR73903

10. cytidine kinase (dUTP:Cytidine) (URIK11), EC 2.7.1.48
   Cytidine + dUTP -> CMP + dUDP + H+  (cytosol)
   Genes: SAG0083_RS118360
   MetaNetX MNXR73904

11. cytidine kinase (dATP:Cytidine) (URIK12), EC 2.7.1.48
   Cytidine + dATP -> CMP + dADP + H+  (cytosol)
   Genes: SAG0083_RS118360
   MetaNetX MNXR59265

12. cytidine kinase (dGTP:Cytidine) (URIK13), EC 2.7.1.48
   Cytidine + dGTP -> CMP + dGDP + H+  (cytosol)
   Genes: SAG0083_RS118360
   MetaNetX MNXR73843

13. cytidine kinase (dTTP:Cytidine) (URIK14), EC 2.7.1.48
   Cytidine + dTTP -> CMP + dTDP + H+  (cytosol)
   Genes: SAG0083_RS118360
   MetaNetX MNXR73844

14. uridine kinase (GTP:Uridine) (URIK2), EC 2.7.1.48
   GTP + Uridine -> GDP + H+ + UMP  (cytosol)
   Genes: SAG0083_RS118360 or udk
   KEGG R00968; MetaNetX MNXR105163

15. uridine kinase (ITP:Uridine) (URIK3), EC 2.7.1.48
   ITP(3-) + Uridine -> H+ + IDP(3-) + UMP  (cytosol)
   Genes: SAG0083_RS118360 or udk
   KEGG R00970; MetaNetX MNXR105164

16. uridine kinase (UTP:Uridine) (URIK4), EC 2.7.1.48
   Uridine + UTP -> H+ + UDP + UMP  (cytosol)
   Genes: SAG0083_RS118360
   MetaNetX MNXR73712

17. uridine kinase (dCTP:Uridine) (URIK5), EC 2.7.1.48
   dCTP + Uridine -> dCDP + H+ + UMP  (cytosol)
   Genes: SAG0083_RS118360
   MetaNetX MNXR73895

18. uridine kinase (dUTP:Uridine) (URIK6), EC 2.7.1.48
   dUTP + Uridine -> dUDP + H+ + UMP  (cytosol)
   Genes: SAG0083_RS118360
   MetaNetX MNXR73896

19. uridine kinase (dATP:Uridine) (URIK7), EC 2.7.1.48
   dATP + Uridine -> dADP + H+ + UMP  (cytosol)
   Genes: SAG0083_RS118360
   MetaNetX MNXR59266

20. uridine kinase (dGTP:Uridine) (URIK8), EC 2.7.1.48
   dGTP + Uridine -> dGDP + H+ + UMP  (cytosol)
   Genes: SAG0083_RS118360
   MetaNetX MNXR73814

21. uridine kinase (dTTP:Uridine) (URIK9), EC 2.7.1.48
   dTTP + Uridine -> dTDP + H+ + UMP  (cytosol)
   Genes: SAG0083_RS118360
   MetaNetX MNXR73845

22. yUMP synthetase (YUMPS), EC 4.2.1.70
   alpha-D-Ribose 5-phosphate + uracil <-> H2O + Pseudouridine 5-phosphate  (cytosol)
   Genes: (SAG0083_RS111080 and SAG0083_RS120230) or ((SAG0083_RS112030 or WP_001222207.1) and (SAG0083_RS111755 or SAG0083_RS118240) and unknown genes and SAG0083_RS111235 and unknown gene)
   MetaNetX MNXR70083

Genes: 1105274.3.171_5.peg, 1105274.3.169_1.peg, 1105274.3.170_4.peg, 1105274.3.1997_4.peg, 1105274.3.1998_1.peg, 1105274.3.2026_19.peg, 1105274.3.1374_9.peg, 1105274.3.151_6.peg, 1105274.3.172_6.peg, 1105274.3.1743_6.peg, 1105274.3.174_14.peg, 1105274.3.173_13.peg, SAG0083_RS118360, udk, SAG0083_RS111080, SAG0083_RS120230, SAG0083_RS112030, WP_001222207.1, SAG0083_RS111755, SAG0083_RS118240, SAG0083_RS111235